Cardiolipin Biosynthesis CL(8:0/10:0/17:0/a-25:0) (SMP0226329)

Organism: Homo sapiens
Category: Metabolite Pathway / Metabolic

Description
Cardiolipin (CL) is an important component of the inner mitochondrial membrane where it constitutes about 20% of the total lipid composition. It is essential for the optimal function of numerous enzymes that are involved in mitochondrial energy metabolism (Wikipedia). Cardiolipin biosynthesis occurs mainly in the mitochondria, but there also exists an alternative synthesis route for CDP-diacylglycerol that takes place in the endoplasmic reticulum. This second route may supplement this pathway. All membrane-localized enzymes are coloured dark green in the image. First, dihydroxyacetone phosphate (or glycerone phosphate) from glycolysis is used by the cytosolic enzyme glycerol-3-phosphate dehydrogenase [NAD(+)] to synthesize sn-glycerol 3-phosphate. Second, the mitochondrial outer membrane enzyme glycerol-3-phosphate acyltransferase esterifies an acyl-group to the sn-1 position of sn-glycerol 3-phosphate to form 1-acyl-sn-glycerol 3-phosphate (lysophosphatidic acid or LPA). Third, the enzyme 1-acyl-sn-glycerol-3-phosphate acyltransferase converts LPA into phosphatidic acid (PA or 1,2-diacyl-sn-glycerol 3-phosphate) by esterifying an acyl-group to the sn-2 position of the glycerol backbone. PA is then transferred to the inner mitochondrial membrane to continue cardiolipin synthesis. Fourth, magnesium-dependent phosphatidate cytidylyltransferase catalyzes the conversion of PA into CDP-diacylglycerol. Fifth, CDP-diacylglycerol--glycerol-3-phosphate 3-phosphatidyltransferase synthesizes phosphatidylglycerophosphate (PGP). Sixth, phosphatidylglycerophosphatase and protein-tyrosine phosphatase dephosphorylates PGP to form phosphatidylglycerol (PG). Last, cardiolipin synthase catalyzes the synthesis of cardiolipin by transferring a phosphatidyl group from a second CDP-diacylglycerol to PG. It requires a divalent metal cation cofactor.

References
PMID 16678169, PMID 21173190, PMID 22409430, PMID 18238778, PMID 24549054, PMID 7772607, PMID 14702039, PMID 17974005